Transport, extracellular in an organism or community that the file does not name
Subsystem of B_bin.2 (SizheQiu/OralMicroIX), a genome-scale metabolic model of an organism or community that the file does not name. It holds 24 reactions and 14 genes.
The model file names no subsystems; reactions are grouped by the subsystem or pathway that their identifiers have in BiGG, VMH, KEGG or MetaCyc, so a group may be only a fragment of its pathway.

- 2 methylbutyraldehyde [cytosol] <=> 2 methylbutyraldehyde [extracellular space]. 2 Methylbutanal transport  extracellular, no gene assigned. MetaNetX MNXR94809.
- Acetaldehyde [extracellular space] <=> Acetaldehyde [cytosol]. Acetaldehyde reversible transport, spontaneous (no gene). MetaNetX MNXR95212.
- L-Alanine [extracellular space] + H+ [extracellular space] => L-Alanine [cytosol] + H+ [cytosol]. L alanine reversible transport via proton symport, encoded by k141_2339587_length_24079_cov_9_9917_23. Rhea 29443, 29444; MetaNetX MNXR95704.
- L-Alanine [extracellular space] + Sodium [extracellular space] => L-Alanine [cytosol] + Sodium [cytosol]. Alanine-Sodium symporter, encoded by k141_2339587_length_24079_cov_9_9917_23 or k141_3463107_length_31274_cov_9_0000_30 or k141_541658_length_53194_cov_11_0000_25. Rhea 29283, 29284; MetaNetX MNXR95692.
- L-Asparagine [extracellular space] + Sodium [extracellular space] => L-Asparagine [cytosol] + Sodium [cytosol]. L-asparagine transport in via sodium symport, encoded by k141_541658_length_53194_cov_11_0000_25. MetaNetX MNXR96057.
- Biotin [extracellular space] + H+ [extracellular space] => Biotin [cytosol] + H+ [cytosol]. Biotin uptake, encoded by k141_3585961_length_30929_cov_10_0000_17. MetaNetX MNXR96334.
- Benzoate [extracellular space] <=> Benzoate [cytosol]. Benzoate transport (diffusion), spontaneous (no gene). Rhea 32811, 32812; MetaNetX MNXR96370.
- ATP [cytosol] + 2 Calcium [cytosol] + H2O [cytosol] => ADP [cytosol] + 2 Calcium [extracellular space] + H+ [extracellular space] + Phosphate [cytosol]. CAATPS, no gene assigned. MetaNetX MNXR96438.
- CO2 [extracellular space] <=> CO2 [cytosol]. CO2 transporter via diffusion, spontaneous (no gene). MetaNetX MNXR96810.
- Ethanolamine [extracellular space] <=> Ethanolamine [cytosol]. Ethanolamine transport via diffusion  extracellular, no gene assigned. Rhea 32747, 32748; MetaNetX MNXR97974.
- Fe2+ [extracellular space] => Fe2+ [cytosol]. Iron  II  transport, encoded by k141_1630679_length_6110_cov_11_0000_1 or k141_1991788_length_23414_cov_11_0000_21 or k141_1991788_length_23414_cov_11_0000_22 or k141_1991788_length_23414_cov_11_0000_23 or k141_2484727_length_29954_cov_9_9571_4. Rhea 28486, 28487; MetaNetX MNXR99505.
- N-Formimidoyl-L-glutamate [cytosol] <=> N-Formimidoyl-L-glutamate [extracellular space]. Transport of N-Formimidoyl-L-Glutamate, no gene assigned.
- Glycolate [extracellular space] <=> Glycolate [cytosol]. Glycolate transport via diffusion, no gene assigned. Rhea 29447, 29448; MetaNetX MNXR100333.
- Glycine [extracellular space] + Sodium [extracellular space] => Glycine [cytosol] + Sodium [cytosol]. Glycine transport via sodium symport, encoded by k141_541658_length_53194_cov_11_0000_25. MetaNetX MNXR100351.
- H2O [extracellular space] <=> H2O [cytosol]. H2O transport via diffusion, spontaneous (no gene). Rhea 29667, 29668; MetaNetX MNXR98641.
- Nicotinate [extracellular space] <=> Nicotinate [cytosol]. Nicotinic acid transport, encoded by k141_1348487_length_10455_cov_8_0000_3. MetaNetX MNXR101808.
- H+ [extracellular space] + Sodium [cytosol] => H+ [cytosol] + Sodium [extracellular space]. Sodium proton antiporter  HNA is 11, encoded by k141_1954586_length_19001_cov_8_9236_9 or k141_2145158_length_5612_cov_7_9283_4 or k141_2293770_length_3637_cov_8_0000_1. Rhea 29419, 29420; MetaNetX MNXR101803.
- Nicotinamide [extracellular space] <=> Nicotinamide [cytosol]. Nicotinamide acid uptake, no gene assigned. MetaNetX MNXR101918.
- NMN [extracellular space] => NMN [cytosol]. NMN permease, no gene assigned. Rhea 28482, 28483; MetaNetX MNXR101972.
- H+ [extracellular space] + L-Proline [extracellular space] => H+ [cytosol] + L-Proline [cytosol]. L proline reversible transport via proton symport, encoded by k141_541658_length_53194_cov_11_0000_36. Rhea 28963, 28964; MetaNetX MNXR103211.
- Sodium [extracellular space] + L-Proline [extracellular space] => Sodium [cytosol] + L-Proline [cytosol]. Na+/Proline-L symporter, encoded by k141_541658_length_53194_cov_11_0000_36. Rhea 28967, 28968; MetaNetX MNXR103197.
- Ornithine [cytosol] + Putrescine [extracellular space] <=> Ornithine [extracellular space] + Putrescine [cytosol]. Putrescine/ornithine antiporter, no gene assigned. Rhea 28827, 28828; MetaNetX MNXR103336.
- D-Ribose [extracellular space] <=> D-Ribose [cytosol]. D-ribose transport via diffusion, no gene assigned. MetaNetX MNXR104036.
- H+ [extracellular space] + Spermidine [cytosol] => H+ [cytosol] + Spermidine [extracellular space]. Spermidine transport in via proton antiport, no gene assigned. Rhea 28735, 28736; MetaNetX MNXR104497.